One subsystem of NT5022 (franciscozorrilla/melanie_screen_GEMs), a genome-scale metabolic model of an organism or community that the file does not name: 5 reactions and 2 genes.
The model file names no subsystems; reactions are grouped by the subsystem or pathway that their identifiers have in BiGG, VMH, KEGG or MetaCyc, so a group may be only a fragment of its pathway.

1. Fatty acid  CoA ligase  hexadecanoate, EC 6.2.1.3
   ATP + CoA + Hexadecanoate (n-C16:0) -> AMP + Palmitoyl-CoA (n-C16:0CoA) + Diphosphate  (cytosol)
   Genes: NZ_CP028341_1_1573 or NZ_CP028341_1_873

2. Fatty acid  CoA ligase  hexadecenoate
   ATP + CoA + Hexadecenoate (n-C16:1) -> AMP + Hexadecenoyl-CoA (n-C16:1CoA) + Diphosphate  (cytosol)

3. Fatty acid  CoA ligase  octadecanoate, EC 6.2.1.3
   ATP + CoA + Octadecanoate (n-C18:0) -> AMP + Diphosphate + Stearoyl-CoA (n-C18:0CoA)  (cytosol)

4. Fatty acid  CoA ligase  octadecenoate
   ATP + CoA + Octadecenoate (n-C18:1) -> AMP + Octadecenoyl-CoA (n-C18:1CoA) + Diphosphate  (cytosol)

5. Fatty-acid--CoA ligase (octanoate), EC 6.2.1.3
   ATP + CoA + Octanoate (n-C8:0) -> AMP + Octanoyl-CoA (n-C8:0CoA) + Diphosphate  (cytosol)

Subsystem: Fatty acid activation